# Nicotinate and nicotinamide metabolism - Duncaniella sp. C9
KEGG pathway duq00760
Organism: Duncaniella sp. C9 (Prokaryotes > Bacteria > Bacteroidota > Duncaniella)
Projected from a reference pathway through KEGG orthologs, so not all of it need apply to this organism.
Only part of this genome's gene assignments is listed here.
Class: Metabolism > Metabolism of cofactors and vitamins

NAD biosynthesis, aspartate => quinolinate => NAD (module M00115, partly present)
Step 1: L-Aspartate => Iminoaspartate. L-Aspartate + Oxygen <=> Iminoaspartate + Hydrogen peroxide (R00481, EC 1.4.3.16). Catalysed by L-aspartate oxidase: nadB (E7745_04235).
Step 2: Iminoaspartate => Quinolinate. Quinolinate + 2 H2O + Orthophosphate <=> Iminoaspartate + Glycerone phosphate (R04292, EC 2.5.1.72). Catalysed by quinolinate synthase: nadA (E7745_03195).
Step 3: Quinolinate => Nicotinate D-ribonucleotide. Nicotinate D-ribonucleotide + Diphosphate + CO2 <=> Quinolinate + 5-Phospho-alpha-D-ribose 1-diphosphate (R03348, EC 2.4.2.19). Catalysed by nicotinate-nucleotide pyrophosphorylase (carboxylating): nadC (E7745_10095).
Step 4: Nicotinate D-ribonucleotide <=> Deamino-NAD+. Reaction R03005.
Step 5: Deamino-NAD+ => NAD+. Reaction R00189 or R00257.

Further reactions
Nicotinate D-ribonucleotide <=> Nicotinate. Nicotinate D-ribonucleotide + Diphosphate + ADP + Orthophosphate <=> Nicotinate + 5-Phospho-alpha-D-ribose 1-diphosphate + ATP + H2O + H+ (R01724, EC 6.3.4.21). Catalysed by nicotinate phosphoribosyltransferase: pncB (E7745_02260).
Nicotinate D-ribonucleotide => Nicotinate D-ribonucleoside. Nicotinate D-ribonucleotide + H2O <=> Nicotinate D-ribonucleoside + Orthophosphate (R03346, EC 3.1.3.5). Catalysed by 5'/3'-nucleotidase: surE (E7745_07445).
Nicotinamide D-ribonucleotide => Nicotinamide-beta-riboside. Nicotinamide D-ribonucleotide + H2O <=> Nicotinamide-beta-riboside + Orthophosphate (R02323, EC 3.1.3.5). Catalysed by 5'/3'-nucleotidase: surE.
